blankName (saracardoso/Metabolic_Models): Tyrosine metabolism
Organism: Homo sapiens
53 reactions and 40 genes.

reaction | equation | compartment | EC | gene rule | PMID
MAR04681 | H+ + phenylalanine → CO2 + phenethylamine | cytosol | 4.1.1.28 | DDC | - Closed in the default model.
MAR04682 | H2O + O2 + phenethylamine → H+ + H2O2 + NH3 + phenylacetaldehyde | cytosol | 1.4.3.4, 1.4.3.21 | AOC1 or MAOB or AOC3 or AOC2 or MAOA | - Closed in the default model.
MAR04683 | H2O + NAD+ + phenylacetaldehyde → 2 H+ + NADH + phenylacetate | cytosol | 1.2.1.5, 1.2.1.39 | ALDH3B1 or ALDH3A1 or ALDH3B2 or ALDH1A3 | 15230339 Closed in the default model.
MAR04686 | 2 H+ + NADPH + phenylacetate → H2O + NADP+ + phenylacetaldehyde | cytosol | 1.2.1.5 | ALDH3B1 or ALDH3A1 or ALDH3B2 or ALDH1A3 | 17379813, 18621017 Closed in the default model.
MAR11224: Formation of Tyraminium | H+ + NADPH + O2 + phenethylamine → H2O + NADP+ + tyramine | cytosol | - | - | 23683503 Closed in the default model.
MAR08535 | PAPS + tyramine → H+ + PAP + tyramine-O-sulfate | cytosol | 2.8.2.1 | SULT1A1 or SULT1A2 or SULT1A4 or SULT1A3 | - Closed in the default model.
MAR11225: Formation of Dopamine | H+ + NADPH + O2 + tyramine → dopamine + H2O + NADP+ | cytosol | - | - | 23683503 Closed in the default model.
MAR07689 | dopamine + PAPS → dopamine-3-O-sulfate + H+ + PAP | cytosol | 2.8.2.1 | SULT1A1 or SULT1A2 or SULT1A4 or SULT1A3 | -
MAR12001: Dopamine 4-O-Sulfotransferase | dopamine + PAPS → H+ + PAP + Dopamine 4-O-Sulphate | cytosol | 2.8.2.1 | SULT1A1 or SULT1A3 | 23683503
MAR12002: Dopamine 4-O-Glucuronidation | dopamine + UDP-glucuronate → H+ + UDP + Dopamine-4-O-Glucuronide | cytosol | 2.4.1.17 | (CHPF and CHSY1) or CSGALNACT1 or CSGALNACT2 or CHSY3 | 19116261
MAR12003: Dopamine 3-O-Glucuronidation | dopamine + UDP-glucuronate → H+ + UDP + Dopamine-3-O-Glucuronide | cytosol | 2.4.1.17 | (CHPF and CHSY1) or CSGALNACT1 or CSGALNACT2 or CHSY3 | 23683503
MAR12004: Tyrosinase: Dopamine Oxidation | 2 dopamine + O2 → 2 dopamine-O-quinone + 2 H2O | cytosol | 1.14.18.1 | TYR | 10563835
MAR12018: Dopamine-O-Quinone Cysteine Addition | cysteine + dopamine-O-quinone → 5-S-Cysteinyldopamine | cytosol | - | - | 9952424 Closed in the default model.
MAR04702 | homogentisate + NADPH + O2 → CO2 + gentisate aldehyde + H2O + NADP+ | cytosol | 4.1.1.- | - | -
MAR04703 | gentisate aldehyde + H2O + NAD+ → 2,5-dihydroxybenzoate + 2 H+ + NADH | cytosol | 1.2.1.29 | AOX1 | 11569919, 16143537 Closed in the default model.
MAR04704 | gentisate aldehyde + H2O + O2 → 2,5-dihydroxybenzoate + H+ + H2O2 | cytosol | 1.2.3.1 | AOX1 | 11569919, 16143537
MAR07701 | H+ + NADPH + O2 → H2O2 + NADP+ | cytosol | 1.11.1.-, 1.6.3.1 | DUOX1 or DUOX2 | - Closed in the default model.
MAR08094 | noradrenaline + PAPS → H+ + norepinephrine sulfate + PAP | cytosol | - | SULT1A3 | -
MAR08529 | H2O + methylamine + O2 → formaldehyde + H+ + H2O2 + NH3 | cytosol | 1.4.3.6, 1.4.3.21, 1.4.3.22 | AOC1 or AOC3 or AOC2 | - Closed in the default model.
MAR03935 | formaldehyde + GSH ⇌ hydroxymethylglutathione | cytosol | 4.4.1.22 | HMGCL | -
MAR08530 | formaldehyde + GSH + NAD+ ⇌ formylglutathione + H+ + NADH | cytosol | 1.1.1.1 | ADHFE1 or ADH6 or ADH1A or ADH7 or ADH1B or ADH5 or ADH4 or ADH1C | -
MAR08534 | PAPS + triiodothyronine → 3,5,3-triiodothyronine-4-sulfate + H+ + PAP | cytosol | 2.8.2.1 | SULT1A1 or SULT1A2 or SULT1A4 or SULT1A3 | - Closed in the default model.
MAR08537 | O2 + tetrahydrobiopterin + tyrosine → 4alpha-hydroxytetrahydrobiopterin + L-dopa | cytosol | 1.14.16.2 | TH | -
MAR08542 | 2 L-dopa + O2 → 2 H2O + 2 L-dopaquinone | cytosol | 1.14.18.1 | TYR | -
MAR08541 | O2 + 2 tyrosine → 2 L-dopa | cytosol | 1.14.18.1 | TYR | - Closed in the default model.
MAR01515: Methylamine Oxidase | H2O + methylamine + O2 → formaldehyde + H2O2 + NH4+ | cytosol | 1.4.3.6 | AOC1 or AOC3 or AOC2 | 11136547, 14715500, 9131641 Closed in the default model.
MAR11458: Acetylation of Tyrosine | acetyl-CoA + tyrosine → CoA + H+ + N-Acetyl-Tyrosine | mitochondria | 2.3.1.1 | - | 7705801, 2507878, 11005799 Closed in the default model.
MAR11462: Alternative Route for Formation of Succinylacetone, from Fumarylacetoacetate | fumarylacetoacetate + H+ + NADH → NAD+ + Succinyl-Acetoacetate | cytosol | - | - | 270706, 8790725, 12052898, 16448836, 7246125, 8776026
MAR11464: Alternative Route for Formation of Succinylacetone, from Succinyl-Acetoacetate | H+ + Succinyl-Acetoacetate → CO2 + Succinylacetone | cytosol | - | - | 270706, 8790725, 12052898, 16448836, 7246125, 8776026
MAR11463: Alternative Route for Formation of Succinylacetone, from Maleylacetoacetate | 4-maleylacetoacetate + H+ + NADH → NAD+ + Succinyl-Acetoacetate | cytosol | - | - | 270706, 8790725, 12052898, 16448836, 7246125, 8776026 Closed in the default model.
MAR11467: Formation of Vanilpyruvic Acid from Vanilalanine | 3-O-methyldopa + AKG → glutamate + Vanilpyruvic Acid | cytosol | 2.6.1.2 | GPT2 or GPT | - Closed in the default model.
MAR11468: Formation of Vanil-Lactate | H+ + NADH + Vanilpyruvic Acid → NAD+ + Vanil-Lactate | cytosol | - | - | - Closed in the default model.
MAR11470: Acetylation of 3-Methoxy-Tyrosine | acetyl-CoA + 3-O-methyldopa → CoA + H+ + N-Acetylvanilalanine | mitochondria | - | - | - Closed in the default model.
MAR12005: 3, 4-Dihydroxyphenylethanol:NADP+ Reductase | 3,4-dihydroxyphenylacetaldehyde + H+ + NADPH → NADP+ + 3,4-Dihydroxyphenylethanol | cytosol | 1.1.1.2 | AKR1A1 | 10797558
MAR12014: Gamma-Glutamyltransferase | H2O + 5-S-glutathionyl-L-dopa → glutamate + 5-S-Cysteinylglycine Dopa | extracellular | 2.3.2.2 | GGT5 | 9195564 Closed in the default model.
MAR12015: Cysteinylglycine Dipeptidase | H2O + 5-S-Cysteinylglycine Dopa → glycine + 5-S-cysteinyldopa | extracellular | - | - | 9195564 Closed in the default model.
MAR04685 | H2O + NAD+ + phenylacetaldehyde → 2 H+ + NADH + phenylacetate | mitochondria | 1.2.1.5, 1.2.1.39 | ALDH3B1 or ALDH3A1 or ALDH3B2 or ALDH1A3 | 15230339 Closed in the default model.
MAR04687 | 2 H+ + NADPH + phenylacetate → H2O + NADP+ + phenylacetaldehyde | mitochondria | 1.2.1.5 | ALDH3B1 or ALDH3A1 or ALDH3B2 or ALDH1A3 | 17379813, 18621017 Closed in the default model.
MAR06988 | 2 H+ + H2O2 + 2 iodide → 2 H2O + iodine | cytosol | 1.11.1.8 | TPO | -
MAR08543 | 3-iodo-L-tyrosine + iodine → 3,5-diiodo-L-tyrosine + H+ + iodide | cytosol | 1.11.1.8 | TPO | -
MAR08544 | iodine + tyrosine → 3-iodo-L-tyrosine + H+ + iodide | cytosol | 1.11.1.8 | TPO | -
MAR08533 | 2 2-carboxy-2,3-dihydro-5,6-dihydroxyindole + O2 → 2 H2O + 2 L-dopachrome | cytosol | 1.14.18.1 | TYR | - Closed in the default model.
MAR09733 | H+ + L-dopachrome → CO2 + 5,6-dihydroxyindole | cytosol | - | - | - Closed in the default model.
MAR09734 | O2 + 2 5,6-dihydroxyindole → 2 H2O + 2 indole-5,6-quinone | cytosol | 1.14.18.1 | TYR | - Closed in the default model.
MAR08540 | 5,6-dihydroxyindole-2-carboxylate + O2 + indole-5,6-quinone → H2O + eumelanin | cytosol | - | - | - Closed in the default model.
MAR03599: RE3198C | H+ + L-dopachrome + NADH → 2-carboxy-2,3-dihydro-5,6-dihydroxyindole + NAD+ | cytosol | - | - | 11744399 Closed in the default model.
MAR12012: L-Dopachrome Decarboxylation | H+ + L-dopachrome → CO2 + dopaminochrome | cytosol | - | - | 23683503 Closed in the default model.
MAR12022: 2, 3-Dihydro-1H-Indole-5, 6-Dione Tautomerization | 2,3-Dihydro-1H-Indole-5,6-Dione ⇌ dopaminochrome | cytosol | - | - | -
MAR12024: Tyrosinase: 5, 6-Dihydroxyindole Oxygen Oxidoreductase | 2 dopaminochrome + O2 → 2 H2O + 2 indole-5,6-quinone | cytosol | 1.14.18.1 | TYR | 24548101 Closed in the default model.
MAR12019: Leukoaminochrome Autoxidation | leukoaminochrome + O2 → H2O2 + 2,3-Dihydro-1H-Indole-5,6-Dione | cytosol | - | - | 22966478 Closed in the default model.
MAR12020: Dt-Diaphorase: NADP Quinone Oxireductase | H+ + NADPH + 2,3-Dihydro-1H-Indole-5,6-Dione → leukoaminochrome + NADP+ | cytosol | - | NQO1 | 22966478
MAR12021: Dt-Diaphorase: NAD Quinone Oxireductase | H+ + NADH + 2,3-Dihydro-1H-Indole-5,6-Dione → leukoaminochrome + NAD+ | cytosol | - | NQO1 | 22966478
MAR12023: 2, 3-Dihydro-1H-Indole-5, 6-Dione Glutathione Conjugation | GSH + 2,3-Dihydro-1H-Indole-5,6-Dione → 4-S-Glutathionyl-5,6-Dihydroxyindoline | cytosol | 2.5.1.18 | GSTM2 | 24548101 Closed in the default model.

Genes: HMGCL, DDC, AOC1, MAOB, AOC3, AOC2, MAOA, ALDH3B1, ALDH3A1, ALDH3B2, ALDH1A3, AOX1, TPO, SULT1A1, SULT1A2, SULT1A4, SULT1A3, DUOX1, DUOX2, ADHFE1, ADH6, ADH1A, ADH7, ADH1B, ADH5, ADH4, ADH1C, TYR, TH, GPT2, GPT, CHPF, CHSY1, CSGALNACT1, CSGALNACT2, CHSY3, AKR1A1, GGT5, NQO1, GSTM2